A KEGG organism pathway
Organism: Vibrio sp. STUT-A16 (Prokaryotes > Bacteria > other Gammaproteobacteria > Vibrio)
Projected from a reference pathway through KEGG orthologs, so not all of it need apply to this organism.
Only part of this genome's gene assignments is listed here.

[Reaction sequence 1 (genes listed for only part of it)]
Step 1: Acetyl-[acyl-carrier protein] + Malonyl-[acyl-carrier protein] => Acetoacetyl-[acp]. Reaction R04355.
Step 2: Acetoacetyl-[acp] <=> (3R)-3-Hydroxybutanoyl-[acyl-carrier protein]. (3R)-3-Hydroxybutanoyl-[acyl-carrier protein] + NADP+ <=> Acetoacetyl-[acp] + NADPH + H+ (R04533, EC 1.1.1.100). Catalysed by 3-oxoacyl-[acyl-carrier protein] reductase: VspSTUT16_21720.
Step 3: (3R)-3-Hydroxybutanoyl-[acyl-carrier protein] <=> But-2-enoyl-[acyl-carrier protein]. (3R)-3-Hydroxybutanoyl-[acyl-carrier protein] <=> But-2-enoyl-[acyl-carrier protein] + H2O (R04428, EC 4.2.1.59). Catalysed by 3-hydroxyacyl-[acyl-carrier protein] dehydratase / trans-2-decenoyl-[acyl-carrier protein] isomerase: fabA (VspSTUT16_16230); 3-hydroxyacyl-[acyl-carrier-protein] dehydratase: fabZ (VspSTUT16_07550).
Step 4: But-2-enoyl-[acyl-carrier protein] <=> Butyryl-[acp]. Butyryl-[acp] + NAD+ <=> But-2-enoyl-[acyl-carrier protein] + NADH + H+ (R04429, EC 1.3.1.9). Catalysed by enoyl-[acyl-carrier protein] reductase / trans-2-enoyl-CoA reductase (NAD+): fabV1 (VspSTUT16_19150), fabV2 (VspSTUT16_31880).
Step 5: Butyryl-[acp] + Malonyl-[acyl-carrier protein] => 3-Oxohexanoyl-[acp]. Reaction R04952.
Step 6: 3-Oxohexanoyl-[acp] <=> (3R)-3-Hydroxyhexanoyl-[acyl-carrier protein]. (3R)-3-Hydroxyhexanoyl-[acyl-carrier protein] + NADP+ <=> 3-Oxohexanoyl-[acp] + NADPH + H+ (R04953, EC 1.1.1.100). Catalysed by 3-oxoacyl-[acyl-carrier protein] reductase: VspSTUT16_21720.
Step 7: (3R)-3-Hydroxyhexanoyl-[acyl-carrier protein] <=> trans-Hex-2-enoyl-[acp]. (3R)-3-Hydroxyhexanoyl-[acyl-carrier protein] <=> trans-Hex-2-enoyl-[acp] + H2O (R04954, EC 4.2.1.59). Catalysed by 3-hydroxyacyl-[acyl-carrier protein] dehydratase / trans-2-decenoyl-[acyl-carrier protein] isomerase: fabA; 3-hydroxyacyl-[acyl-carrier-protein] dehydratase: fabZ.
Step 8: trans-Hex-2-enoyl-[acp] <=> Hexanoyl-[acp]. Hexanoyl-[acp] + NAD+ <=> trans-Hex-2-enoyl-[acp] + NADH + H+ (R04955, EC 1.3.1.9). Catalysed by enoyl-[acyl-carrier protein] reductase / trans-2-enoyl-CoA reductase (NAD+): fabV1, fabV2.
Step 9: Hexanoyl-[acp] + Malonyl-[acyl-carrier protein] => 3-Oxooctanoyl-[acp]. Reaction R04957.
Step 10: 3-Oxooctanoyl-[acp] <=> (3R)-3-Hydroxyoctanoyl-[acyl-carrier protein]. (3R)-3-Hydroxyoctanoyl-[acyl-carrier protein] + NADP+ <=> 3-Oxooctanoyl-[acp] + NADPH + H+ (R04536, EC 1.1.1.100). Catalysed by 3-oxoacyl-[acyl-carrier protein] reductase: VspSTUT16_21720.
Step 11: (3R)-3-Hydroxyoctanoyl-[acyl-carrier protein] <=> trans-Oct-2-enoyl-[acp]. (3R)-3-Hydroxyoctanoyl-[acyl-carrier protein] <=> trans-Oct-2-enoyl-[acp] + H2O (R04537, EC 4.2.1.59). Catalysed by 3-hydroxyacyl-[acyl-carrier protein] dehydratase / trans-2-decenoyl-[acyl-carrier protein] isomerase: fabA; 3-hydroxyacyl-[acyl-carrier-protein] dehydratase: fabZ.
Step 12: trans-Oct-2-enoyl-[acp] <=> Octanoyl-[acp]. Octanoyl-[acp] + NAD+ <=> trans-Oct-2-enoyl-[acp] + NADH + H+ (R04958, EC 1.3.1.9). Catalysed by enoyl-[acyl-carrier protein] reductase / trans-2-enoyl-CoA reductase (NAD+): fabV1, fabV2.
Step 13: Octanoyl-[acp] + Malonyl-[acyl-carrier protein] => 3-Oxodecanoyl-[acp]. Reaction R04960.
Step 14: 3-Oxodecanoyl-[acp] <=> (3R)-3-Hydroxydecanoyl-[acyl-carrier protein]. (3R)-3-Hydroxydecanoyl-[acyl-carrier protein] + NADP+ <=> 3-Oxodecanoyl-[acp] + NADPH (R04534, EC 1.1.1.100). Catalysed by 3-oxoacyl-[acyl-carrier protein] reductase: VspSTUT16_21720.
Step 15: (3R)-3-Hydroxydecanoyl-[acyl-carrier protein] <=> trans-Dec-2-enoyl-[acp]. (3R)-3-Hydroxydecanoyl-[acyl-carrier protein] <=> trans-Dec-2-enoyl-[acp] + H2O (R04535, EC 4.2.1.59). Catalysed by 3-hydroxyacyl-[acyl-carrier protein] dehydratase / trans-2-decenoyl-[acyl-carrier protein] isomerase: fabA; 3-hydroxyacyl-[acyl-carrier-protein] dehydratase: fabZ.
Step 16: trans-Dec-2-enoyl-[acp] <=> Decanoyl-[acp]. Decanoyl-[acp] + NAD+ <=> trans-Dec-2-enoyl-[acp] + NADH + H+ (R04961, EC 1.3.1.9). Catalysed by enoyl-[acyl-carrier protein] reductase / trans-2-enoyl-CoA reductase (NAD+): fabV1, fabV2.
Step 17: Decanoyl-[acp] + Malonyl-[acyl-carrier protein] => 3-Oxododecanoyl-[acp]. Reaction R04963.
Step 18: 3-Oxododecanoyl-[acp] <=> (3R)-3-Hydroxydodecanoyl-[acyl-carrier protein]. (3R)-3-Hydroxydodecanoyl-[acyl-carrier protein] + NADP+ <=> 3-Oxododecanoyl-[acp] + NADPH + H+ (R04964, EC 1.1.1.100). Catalysed by 3-oxoacyl-[acyl-carrier protein] reductase: VspSTUT16_21720.
Step 19: (3R)-3-Hydroxydodecanoyl-[acyl-carrier protein] <=> trans-Dodec-2-enoyl-[acp]. (3R)-3-Hydroxydodecanoyl-[acyl-carrier protein] <=> trans-Dodec-2-enoyl-[acp] + H2O (R04965, EC 4.2.1.59). Catalysed by 3-hydroxyacyl-[acyl-carrier protein] dehydratase / trans-2-decenoyl-[acyl-carrier protein] isomerase: fabA; 3-hydroxyacyl-[acyl-carrier-protein] dehydratase: fabZ.
Step 20: trans-Dodec-2-enoyl-[acp] <=> Dodecanoyl-[acyl-carrier protein]. Dodecanoyl-[acyl-carrier protein] + NAD+ <=> trans-Dodec-2-enoyl-[acp] + NADH + H+ (R04724, EC 1.3.1.9). Catalysed by enoyl-[acyl-carrier protein] reductase / trans-2-enoyl-CoA reductase (NAD+): fabV1, fabV2.
Step 21: Dodecanoyl-[acyl-carrier protein] + Malonyl-[acyl-carrier protein] => 3-Oxotetradecanoyl-[acp]. Reaction R04726.
Step 22: 3-Oxotetradecanoyl-[acp] <=> (3R)-3-Hydroxytetradecanoyl-[acyl-carrier protein]. (3R)-3-Hydroxytetradecanoyl-[acyl-carrier protein] + NADP+ <=> 3-Oxotetradecanoyl-[acp] + NADPH + H+ (R04566, EC 1.1.1.100). Catalysed by 3-oxoacyl-[acyl-carrier protein] reductase: VspSTUT16_21720.
Step 23: (3R)-3-Hydroxytetradecanoyl-[acyl-carrier protein] <=> trans-Tetradec-2-enoyl-[acp]. (3R)-3-Hydroxytetradecanoyl-[acyl-carrier protein] <=> trans-Tetradec-2-enoyl-[acp] + H2O (R04568, EC 4.2.1.59). Catalysed by 3-hydroxyacyl-[acyl-carrier protein] dehydratase / trans-2-decenoyl-[acyl-carrier protein] isomerase: fabA; 3-hydroxyacyl-[acyl-carrier-protein] dehydratase: fabZ.
Step 24: trans-Tetradec-2-enoyl-[acp] <=> Tetradecanoyl-[acp]. Tetradecanoyl-[acp] + NAD+ <=> trans-Tetradec-2-enoyl-[acp] + NADH + H+ (R04966, EC 1.3.1.9). Catalysed by enoyl-[acyl-carrier protein] reductase / trans-2-enoyl-CoA reductase (NAD+): fabV1, fabV2.
Step 25: Tetradecanoyl-[acp] + Malonyl-[acyl-carrier protein] => 3-Oxohexadecanoyl-[acp]. Reaction R04968.
Step 26: 3-Oxohexadecanoyl-[acp] <=> (3R)-3-Hydroxypalmitoyl-[acyl-carrier protein]. (3R)-3-Hydroxypalmitoyl-[acyl-carrier protein] + NADP+ <=> 3-Oxohexadecanoyl-[acp] + NADPH + H+ (R04543, EC 1.1.1.100). Catalysed by 3-oxoacyl-[acyl-carrier protein] reductase: VspSTUT16_21720.
Step 27: (3R)-3-Hydroxypalmitoyl-[acyl-carrier protein] <=> trans-Hexadec-2-enoyl-[acp]. (3R)-3-Hydroxypalmitoyl-[acyl-carrier protein] <=> trans-Hexadec-2-enoyl-[acp] + H2O (R04544, EC 4.2.1.59). Catalysed by 3-hydroxyacyl-[acyl-carrier protein] dehydratase / trans-2-decenoyl-[acyl-carrier protein] isomerase: fabA; 3-hydroxyacyl-[acyl-carrier-protein] dehydratase: fabZ.
Step 28: trans-Hexadec-2-enoyl-[acp] <=> Hexadecanoyl-[acp]. Hexadecanoyl-[acp] + NAD+ <=> trans-Hexadec-2-enoyl-[acp] + NADH + H+ (R04969, EC 1.3.1.9). Catalysed by enoyl-[acyl-carrier protein] reductase / trans-2-enoyl-CoA reductase (NAD+): fabV1, fabV2.

[Further reactions]
  Acetyl-CoA <=> Malonyl-CoA. ATP + Acetyl-CoA + HCO3- <=> ADP + Orthophosphate + Malonyl-CoA (R00742, EC 6.4.1.2). Catalysed by acetyl-CoA carboxylase carboxyl transferase subunit beta: accD1 (VspSTUT16_08730), accD2 (VspSTUT16_43410).
  Acetyl-CoA + Malonyl-[acyl-carrier protein] => Acetoacetyl-[acp]. Acetyl-CoA + Malonyl-[acyl-carrier protein] <=> Acetoacetyl-[acp] + CoA + CO2 (R10707, EC 2.3.1.180). Catalysed by 3-oxoacyl-[acyl-carrier-protein] synthase III: fabH1 (VspSTUT16_10390).
  Hexadecanoic acid => Palmitoyl-CoA. ATP + Hexadecanoic acid + CoA <=> AMP + Palmitoyl-CoA + Diphosphate (R01280, EC 6.2.1.3). Catalysed by long-chain-fatty-acid---CoA ligase: VspSTUT16_11200, VspSTUT16_34310.
  3-Oxoacyl-[acyl-carrier protein] <=> (3R)-3-Hydroxyacyl-[acyl-carrier protein]. (3R)-3-Hydroxyacyl-[acyl-carrier protein] + NADP+ <=> 3-Oxoacyl-[acyl-carrier protein] + NADPH + H+ (R02767, EC 1.1.1.100). Catalysed by 3-oxoacyl-[acyl-carrier protein] reductase: VspSTUT16_21720.
  (3R)-3-Hydroxyacyl-[acyl-carrier protein] <=> trans-2,3-Dehydroacyl-[acyl-carrier protein]. (3R)-3-Hydroxyacyl-[acyl-carrier protein] <=> trans-2,3-Dehydroacyl-[acyl-carrier protein] + H2O (R10208, EC 4.2.1.59). Catalysed by 3-hydroxyacyl-[acyl-carrier protein] dehydratase / trans-2-decenoyl-[acyl-carrier protein] isomerase: fabA; 3-hydroxyacyl-[acyl-carrier-protein] dehydratase: fabZ.
  trans-2,3-Dehydroacyl-[acyl-carrier protein] <=> Acyl-[acyl-carrier protein]. Acyl-[acyl-carrier protein] + NAD+ <=> trans-2,3-Dehydroacyl-[acyl-carrier protein] + NADH + H+ (R01403, EC 1.3.1.9). Catalysed by enoyl-[acyl-carrier protein] reductase / trans-2-enoyl-CoA reductase (NAD+): fabV1, fabV2.
  3-Oxostearoyl-[acp] <=> (3R)-3-Hydroxyoctadecanoyl-[acyl-carrier protein]. 3-Oxostearoyl-[acp] + NADPH + H+ <=> (3R)-3-Hydroxyoctadecanoyl-[acyl-carrier protein] + NADP+ (R07763, EC 1.1.1.100). Catalysed by 3-oxoacyl-[acyl-carrier protein] reductase: VspSTUT16_21720.
  (3R)-3-Hydroxyoctadecanoyl-[acyl-carrier protein] <=> (2E)-Octadecenoyl-[acp]. (3R)-3-Hydroxyoctadecanoyl-[acyl-carrier protein] <=> (2E)-Octadecenoyl-[acp] + H2O (R07764, EC 2.3.1.-, 4.2.1.-). Catalysed by 3-hydroxyacyl-[acyl-carrier-protein] dehydratase: fabZ.
  trans-Dec-2-enoyl-[acp] <=> cis-Dec-3-enoyl-[acp] (R07639, EC 5.3.3.14). Catalysed by 3-hydroxyacyl-[acyl-carrier protein] dehydratase / trans-2-decenoyl-[acyl-carrier protein] isomerase: fabA.
  Long-chain fatty acid => Long-chain acyl-CoA. ATP + Long-chain fatty acid + CoA <=> AMP + Diphosphate + Long-chain acyl-CoA (R00390, EC 6.2.1.3). Catalysed by long-chain-fatty-acid---CoA ligase: VspSTUT16_11200, VspSTUT16_34310.

The pathway described above: Fatty acid biosynthesis - Vibrio sp. STUT-A16
KEGG pathway vis00061
Class: Metabolism > Lipid metabolism

[Modules complete in this genome]
  beta-Oxidation, acyl-CoA synthesis (M00086)
  Fatty acid biosynthesis, elongation (M00083)
